Fatty Acid Degradation in an organism or community that the file does not name
Subsystem of 1334 (emmaatlls/git_repository_emma), a genome-scale metabolic model of an organism or community that the file does not name. It holds 6 reactions and 5 genes.
The model file names no subsystems; reactions are grouped by the subsystem or pathway that their identifiers have in BiGG, VMH, KEGG or MetaCyc, so a group may be only a fragment of its pathway.

1. Acyl-CoA dehydrogenase (butanoyl-CoA) (ACOAD1), EC 1.3.1.44, 1.3.1.9, 1.3.99.2
   Crotonoyl-CoA + H+ + Nicotinamide adenine dinucleotide - reduced -> Butanoyl-CoA + Nicotinamide adenine dinucleotide  (cytosol)
   Genes: BIPGIN_03715

2. Acyl-CoA dehydrogenase (octanoyl-CoA) (ACOAD3), EC 1.3.99.3
   Nicotinamide adenine dinucleotide + Octanoyl-CoA (n-C8:0CoA) <-> H+ + Nicotinamide adenine dinucleotide - reduced + Trans-Oct-2-enoyl-CoA  (cytosol)

3. Fatty acid  CoA ligase  tetradecanoate (FACOAL140)
   ATP + Coenzyme A + Tetradecanoate (n-C14:0) -> AMP + Diphosphate + Tetradecanoyl-CoA (n-C14:0CoA)  (cytosol)
   Genes: BIPGIN_02876 or BIPGIN_03775

4. Fatty acid  CoA ligase  octadecanoate (FACOAL180_2), EC 6.2.1.3
   ATP + Coenzyme A + Octadecanoate (n-C18:0) <-> AMP + Diphosphate + Stearyl CoA n C180CoA  (cytosol)
   Genes: BIPGIN_03775

5. 3 hydroxyacyl CoA dehydratase  3 hydroxybutanoyl CoA (HBCE)
   (S)-3-Hydroxybutanoyl-CoA <-> (R)-3-Hydroxybutyryl-CoA  (cytosol)
   Genes: BIPGIN_04495

6. R hydroxy acyl CoA thioesterase  C40 (HBRCH)
   (R)-3-Hydroxybutyryl-CoA + H2O -> (R)-3-Hydroxybutanoate + Coenzyme A + H+  (cytosol)
   Genes: BIPGIN_04675